draft (petemeng/metagenomics-best-practices): Transport of unknown mechanism
Organism: an organism or community that the file does not name
4 reactions.
The model file names no subsystems; reactions are grouped by the subsystem or pathway that their identifiers have in BiGG, VMH, KEGG or MetaCyc, so a group may be only a fragment of its pathway.

Boundary reactions, extracellular space, leaves the system: Acetamide; Hydroxylamine.
Boundary reactions, cytosol, both ways: Biotin.
Boundary reactions, extracellular space, both ways: Thiamin.